De Novo Triacylglycerol Biosynthesis TG(20:3(5Z,8Z,11Z)/20:5(5Z,8Z,11Z,14Z,17Z)/22:1(13Z)) (SMP0076643, PW077659)

Organism: Bos taurus
Category: Metabolic

Description:
A triglyceride (TG, triacylglycerol, TAG, or triacylglyceride) is an ester derived from glycerol and three fatty acids. Triglycerides are the main constituents of body fat in humans and other animals, as well as vegetable fat. They are also present in the blood to enable the bidirectional transference of adipose fat and blood glucose from the liver, and are a major component of human skin oils (Wikipedia). De novo biosynthesis of triglycerides is also known as the phosphatidic acid pathway, and it is mainly associated with the liver and adipose tissue. All membrane-localized enzymes are coloured dark green in the image. First, dihydroxyacetone phosphate (or glycerone phosphate) from glycolysis is used by the cytosolic enzyme glycerol-3-phosphate dehydrogenase [NAD(+)] to synthesize sn-glycerol 3-phosphate. Second, the mitochondrial outer membrane enzyme glycerol-3-phosphate acyltransferase esterifies an acyl-group to the sn-1 position of sn-glycerol 3-phosphate to form 1-acyl-sn-glycerol 3-phosphate (lysophosphatidic acid or LPA). The next three steps are localized to the endoplasmic reticulum membrane. The enzyme 1-acyl-sn-glycerol-3-phosphate acyltransferase converts LPA into phosphatidic acid (1,2-diacyl-sn-glycerol 3-phosphate) by esterifying an acyl-group to the sn-2 position of the glycerol backbone. Next, magnesium-dependent phosphatidate phosphatase catalyzes the conversion of phosphatidic acid into diacylglycerol. Last, the enzyme diacylglycerol O-acyltransferase synthesizes triacylglycerol from diacylglycerol and a fatty acyl-CoA.

Reactions and transport:
1. NADH + Dihydroxyacetone phosphate + Hydrogen Ion => NAD + Glycerol 3-phosphate; catalysed by Glycerol-3-phosphate dehydrogenase [NAD(+)], cytoplasmic (GPD1)
2. Meadoyl-CoA + Glycerol 3-phosphate => Coenzyme A + LPA(20:3(5Z,8Z,11Z)/0:0); catalysed by Dihydroxyacetone phosphate acyltransferase (GNPAT)
3. Transport: LPA(20:3(5Z,8Z,11Z)/0:0) [Mitochondrial Outer Membrane] => LPA(20:3(5Z,8Z,11Z)/0:0) [Endoplasmic Reticulum Membrane]
4. Eicosapentaenoyl-CoA + LPA(20:3(5Z,8Z,11Z)/0:0) => Coenzyme A + PA(20:3(5Z,8Z,11Z)/20:5(5Z,8Z,11Z,14Z,17Z)); catalysed by 1-acyl-sn-glycerol-3-phosphate acyltransferase alpha (AGPAT1)
5. Water + PA(20:3(5Z,8Z,11Z)/20:5(5Z,8Z,11Z,14Z,17Z)) => DG(20:3(5Z,8Z,11Z)/20:5(5Z,8Z,11Z,14Z,17Z)/0:0) + Phosphate; catalysed by Lipin 1 (LPIN1)
6. DG(20:3(5Z,8Z,11Z)/20:5(5Z,8Z,11Z,14Z,17Z)/0:0) + Erucoyl-CoA => TG(20:3(5Z,8Z,11Z)/20:5(5Z,8Z,11Z,14Z,17Z)/22:1(13Z)) + Coenzyme A; catalysed by Diacylglycerol O-acyltransferase 1 (DGAT1)

Linked pathways:
Glycolysis via Dihydroxyacetone phosphate

Proteins:
Glycerol-3-phosphate dehydrogenase [NAD(+)], cytoplasmic (GPD1, Q5EA88); Dihydroxyacetone phosphate acyltransferase (GNPAT, A4IF87); Lipin 1 (LPIN1, E1BPE8); Diacylglycerol O-acyltransferase 1 (DGAT1, Q8MK44); 1-acyl-sn-glycerol-3-phosphate acyltransferase alpha (AGPAT1, Q95JH2)

Metabolites:
Coenzyme A; DG(20:3(5Z,8Z,11Z)/20:5(5Z,8Z,11Z,14Z,17Z)/0:0); Dihydroxyacetone phosphate; Eicosapentaenoyl-CoA; Erucoyl-CoA; Glycerol 3-phosphate; Hydrogen Ion; LPA(20:3(5Z,8Z,11Z)/0:0); Meadoyl-CoA; NAD; NADH; PA(20:3(5Z,8Z,11Z)/20:5(5Z,8Z,11Z,14Z,17Z)); Phosphate; TG(20:3(5Z,8Z,11Z)/20:5(5Z,8Z,11Z,14Z,17Z)/22:1(13Z)); Water